Path2Models BMID000000140518: Reactions with no subsystem (part 3 of 7)
Organism: Escherichia coli O8 (strain IAI1)
967 reactions and 747 genes.

261. Cyanate aminohydrolase (MNXR1328_i), EC 4.2.1.104
   H(+) + 2 CO(2) + NH4(+) <=> 3 H(+) + isocyanic acid + bicarbonate  (intracellular)
   Genes: MetaCyc_GJ84_343_MONOMER

262. R07641 (MNXR1067_i), EC 6.3.4.16, 6.3.5.5
   2 H(+) + carbamoyl phosphate(2-) + 2 ADP + phosphate <=> NH4(+) + 2 ATP + bicarbonate  (intracellular)
   Genes: MetaCyc_GJ84_34_MONOMER or MetaCyc_GJ84_35_MONOMER

263. MNXR61852_i, EC 6.4.1.2
   H(+) + ADP + phosphate + malonyl-CoA <=> acetyl-CoA(4-) + ATP + bicarbonate  (intracellular)
   Genes: MetaCyc_GJ84_3438_MONOMER or MetaCyc_GJ84_189_MONOMER or MetaCyc_GJ84_2418_MONOMER

264. MNXR20175_i, EC 6.3.4.14
   H(+) + a carboxylated-biotinylated [BCCP dimer] + ADP + phosphate <=> ATP + bicarbonate + a biotinylated [BCCP dimer]  (intracellular)
   Genes: MetaCyc_GJ84_3439_MONOMER

265. MNXR6776_i, EC 4.1.1.31
   oxaloacetate + phosphate <=> bicarbonate + phosphoenolpyruvate  (intracellular)
   Genes: MetaCyc_GJ84_4181_MONOMER

266. MNXR22800_i
   2 a biotinylated [BCCP monomer] <=> a biotinylated [BCCP dimer]  (intracellular)

267. MNXR63875_i, EC 6.4.1.2
   a biotinylated [BCCP dimer] + malonyl-CoA <=> a carboxylated-biotinylated [BCCP dimer] + acetyl-CoA(4-)  (intracellular)
   Genes: MetaCyc_GJ84_189_MONOMER or MetaCyc_GJ84_2418_MONOMER

268. MNXR63113_i, EC 2.3.1.16
   CoA + 3-oxodecanoyl-CoA <=> acetyl-CoA(4-) + octanoyl-CoA(4-)  (intracellular)
   Genes: MetaCyc_GJ84_1417_MONOMER

269. MNXR21332_i, EC 2.3.1.16
   CoA + 4-hydroxybenzoyl-acetyl-CoA <=> acetyl-CoA(4-) + 4-hydroxybenzoyl-CoA(4-)  (intracellular)
   Genes: MetaCyc_GJ84_1417_MONOMER or MetaCyc_GJ84_2444_MONOMER or MetaCyc_GJ84_4062_MONOMER

270. MNXR62627_i, EC 2.3.1.16
   CoA + 3-oxohexanoyl-CoA <=> acetyl-CoA(4-) + butanoyl-CoA  (intracellular)
   Genes: MetaCyc_GJ84_1417_MONOMER

271. MNXR22325_i, EC 2.3.1.16
   CoA + 3,22-dioxochol-4-en-24-oyl-CoA <=> acetyl-CoA(4-) + 3-oxo-23,24-bisnorchol-4-en-22-oyl-CoA  (intracellular)
   Genes: MetaCyc_GJ84_1417_MONOMER or MetaCyc_GJ84_2444_MONOMER or MetaCyc_GJ84_4062_MONOMER

272. MNXR22346_i, EC 3.1.2.-
   H2O + 3-[(3aS,4S,5R,7aS)-5-hydroxy-7a-methyl-1-oxo-octahydro-1H-inden-4-yl]-3-oxopropanoyl-CoA <=> H(+) + 3-[(3aS,4S,5R,7aS)-5-hydroxy-7a-methyl-1-oxo-octahydro-1H-indene-4-carboxylate + acetyl-CoA(4-)  (intracellular)

273. MNXR61851_i, EC 2.3.1.9
   CoA + acetoacetyl-CoA <=> 2 acetyl-CoA(4-)  (intracellular)
   Genes: MetaCyc_GJ84_1507_MONOMER or MetaCyc_GJ84_2984_MONOMER

274. MNXR62028_i, EC 2.3.1.9
   CoA + 2-methylacetoacetyl-CoA(4-) <=> acetyl-CoA(4-) + propanoyl-CoA  (intracellular)
   Genes: MetaCyc_GJ84_1507_MONOMER or MetaCyc_GJ84_2984_MONOMER

275. MNXR62625_i, EC 2.3.1.9
   CoA + β-ketovaleryl-CoA <=> acetyl-CoA(4-) + propanoyl-CoA  (intracellular)
   Genes: MetaCyc_GJ84_1507_MONOMER or MetaCyc_GJ84_2984_MONOMER

276. MNXR62077_i, EC 6.2.1.17
   diphosphate(3-) + AMP + propanoyl-CoA <=> CoA + ATP + propionate  (intracellular)
   Genes: MetaCyc_GJ84_337_MONOMER

277. MNXR62075_i, EC 6.2.1.13
   ADP + phosphate + propanoyl-CoA <=> CoA + ATP + propionate  (intracellular)
   Genes: MetaCyc_GJ84_2735_MONOMER

278. MNXR63861_i, EC 2.8.3.-
   propionate + succinyl-CoA <=> succinate(2-) + propanoyl-CoA  (intracellular)
   Genes: MetaCyc_GJ84_3073_MONOMER

279. R02508 (MNXR15065_i), EC 2.5.1.48
   H(+) + succinate(2-) + cystathionine <=> L-cysteine zwitterion + O-succinyl-L-homoserinate(1-)  (intracellular)
   Genes: ECIAI1_4148

280. MNXR24160_i, EC 2.8.1.7
   L-cysteine zwitterion + an L-cysteine desulfurase <=> L-alanine zwitterion + an [L-cysteine desulfurase]-S-sulfanyl-L-cysteine  (intracellular)
   Genes: MetaCyc_GJ84_2615_MONOMER

281. MNXR22265_i
   AMP + an L-cysteine desulfurase + a thiocarboxy-adenylated-[ThiS-Protein] <=> an [L-cysteine desulfurase]-S-sulfanyl-L-cysteine + a carboxy-adenylated-[ThiS sulfur-carrier protein]  (intracellular)

282. MNXR22178_i, EC 2.8.1.11
   a carboxy-adenylated small subunit of molybdopterin synthase + an [L-cysteine desulfurase]-S-sulfanyl-L-cysteine <=> a thiocarboxylated small subunit of molybdopterin synthase + AMP + an L-cysteine desulfurase  (intracellular)

283. MNXR63500_i, EC 2.8.1.12
   2 a small subunit of molybdopterin synthase + molybdopterin(3-) <=> 2 a thiocarboxylated small subunit of molybdopterin synthase + precursor Z + H2O  (intracellular)
   Genes: MetaCyc_GJ84_828_MONOMER

284. MNXR9544_i, EC 4.1.99.18
   diphosphate(3-) + precursor Z <=> GTP  (intracellular)
   Genes: MetaCyc_GJ84_825_MONOMER

285. MNXR49618_i
   an L-cysteine desulfurase + S-sulfanyl-[acceptor] <=> an [L-cysteine desulfurase]-S-sulfanyl-L-cysteine + a sulfur acceptor  (intracellular)
   Genes: MetaCyc_GJ84_2615_MONOMER

286. MNXR62633_i, EC 2.8.1.7
   H(+) + L-cysteine zwitterion + a sulfur acceptor <=> L-alanine zwitterion + S-sulfanyl-[acceptor]  (intracellular)
   Genes: MetaCyc_GJ84_2615_MONOMER

287. MNXR49860_i, EC 2.8.1.-
   H(+) + S-adenosyl-L-homocysteine + 5'-deoxyadenosine + L-methionine zwitterion + an unsulfurated sulfur acceptor + 2-methylthio-N-6-isopentyl adenosine-37 tRNA <=> 2 S-adenosyl-L-methionine + N-6-isopentyl adenosine-37 tRNA + S-sulfanyl-[acceptor]  (intracellular)
   Genes: MetaCyc_GJ84_646_MONOMER

288. MNXR49040_i, EC 2.8.1.6
   H(+) + biotin + 2 5'-deoxyadenosine + 2 L-methionine zwitterion + an unsulfurated sulfur acceptor <=> dethiobiotin(1-) + 2 S-adenosyl-L-methionine + S-sulfanyl-[acceptor]  (intracellular)
   Genes: MetaCyc_GJ84_819_MONOMER

289. S-adenosyl-L-methionine:(E)-prop-1-ene-1,2,3-tricarboxylate 2'-O-methyltransferase (MNXR441_i), EC 2.1.1.144
   trans-aconitate(3-) + S-adenosyl-L-methionine <=> S-adenosyl-L-homocysteine + (2E)-3-(methoxycarbonyl)pent-2-enedioate(2-)  (intracellular)
   Genes: MetaCyc_GJ84_1549_MONOMER

290. MNXR57392_i, EC 2.1.1.178
   H(+) + 5-methylcytosine1407 in 16S rRNA + S-adenosyl-L-homocysteine <=> cytosine1407 in 16S rRNA + S-adenosyl-L-methionine  (intracellular)
   Genes: MetaCyc_GJ84_1923_MONOMER

291. MNXR49698_i, EC 2.1.1.-
   S-adenosyl-L-homocysteine + a methylated methyl acceptor <=> S-adenosyl-L-methionine + a demethylated methyl acceptor  (intracellular)

292. MNXR62389_i, EC 2.1.1.197
   S-adenosyl-L-homocysteine + malonyl-CoA methyl ester <=> S-adenosyl-L-methionine + malonyl-CoA  (intracellular)

293. MNXR63788_i, EC 2.3.1.41
   H(+) + a palmitoyl-[acp] + malonyl-CoA <=> a 3-oxo-stearoyl-[acp] + CoA + CO(2)  (intracellular)
   Genes: MetaCyc_GJ84_1141_MONOMER or MetaCyc_GJ84_1145_MONOMER or MetaCyc_GJ84_2425_MONOMER

294. RXN3O-1803
   a palmitoyl-[acp] + a malonyl-[acp] <=> a 3-oxo-stearoyl-[acp] + CO(2) + holo-[acyl-carrier protein]  (intracellular)

295. MNXR23932_i, EC 1.1.1.100
   H(+) + a 3-oxo-stearoyl-[acp] + NADPH <=> a (R)-3-hydroxystearoyl-[acp] + NADP(+)  (intracellular)

296. MNXR23933_i, EC 4.2.1.59
   a trans-octadec-2-enoyl-[acp] + H2O <=> a (R)-3-hydroxystearoyl-[acp]  (intracellular)

297. primary_alcohol:NADP+ oxidoreductase (MNXR14636_i), EC 1.1.1.2, 1.1.1.71
   H(+) + aldehyde + NADPH <=> NADP(+) + a primary alcohol  (intracellular)
   Genes: MetaCyc_GJ84_2531_MONOMER or MetaCyc_GJ84_3194_MONOMER or MetaCyc_GJ84_4502_MONOMER

298. MNXR37386_i, EC 1.1.2.7
   2 an oxidized cytochrome cL + a primary alcohol <=> 2 a reduced cytochrome cL + aldehyde  (intracellular)
   Genes: MetaCyc_GJ84_2531_MONOMER or MetaCyc_GJ84_3194_MONOMER or MetaCyc_GJ84_4502_MONOMER

299. MNXR37387_i, EC 1.1.2.8
   a primary alcohol + 2 an oxidized cytochrome c550 <=> aldehyde + 2 a reduced cytochrome c550  (intracellular)
   Genes: MetaCyc_GJ84_2531_MONOMER or MetaCyc_GJ84_3194_MONOMER or MetaCyc_GJ84_4502_MONOMER

300. RCH2NH2:oxygen oxidoreductase(deaminating)(flavin-containing) (MNXR56686_i), EC 1.4.3.10, 1.4.3.12, 1.4.3.21, 1.4.3.22, 1.4.3.4, 1.4.3.5, 1.4.3.8
   H2O + dioxygen + an alkylamine <=> H(+) + NH4(+) + hydrogen peroxide + aldehyde  (intracellular)
   Genes: MetaCyc_GJ84_1406_MONOMER

301. MNXR24109_i, EC 3.5.4.-
   H2O + [tRNAArg2]-adenosine34 <=> NH4(+) + [tRNAArg2]-inosine34  (intracellular)
   Genes: MetaCyc_GJ84_2647_MONOMER

302. 2,3-diaminopropanoate ammonia-lyase (adding water; pyruvate-forming) (MNXR1428_i), EC 4.3.1.15
   H(+) + 3-amino-L-alanine + H2O <=> 2 NH4(+) + pyruvate  (intracellular)
   Genes: MetaCyc_GJ84_3021_MONOMER

303. MNXR37222_i, EC 2.5.1.61
   4 H(+) + H2O + 4 porphobilinogen(1-) <=> 4 H(+) + 4 NH4(+) + hydroxymethylbilane  (intracellular)
   Genes: MetaCyc_GJ84_4017_MONOMER

304. MNXR32575_i, EC 4.2.1.75
   H2O + uroporphyrinogen III(8-) <=> hydroxymethylbilane  (intracellular)
   Genes: MetaCyc_GJ84_4016_MONOMER

305. MNXR24226_i
   H(+) + NH4(+) <=> NH4(+)  (intracellular)

306. MNXR62931_i, EC 1.4.3.19
   H(+) + 2-iminoacetate + H2O <=> NH4(+) + glyoxylate  (intracellular)

307. MNXR22522_i
   2 H2O + acetyl-CoA(4-) <=> 5 H(+) + CoA + glyoxylate  (intracellular)

308. MNXR3074_i, EC 4.1.3.1
   D-threo-isocitrate(3-) <=> succinate(2-) + glyoxylate  (intracellular)
   Genes: MetaCyc_GJ84_4245_MONOMER

309. MNXR62034_i, EC 3.7.1.14
   H2O + (2Z,4E)-2-hydroxy-6-oxonona-2,4-diene-1,9-dioate <=> H(+) + succinate(2-) + 2-Hydroxy-2,4-pentadienoate  (intracellular)
   Genes: MetaCyc_GJ84_351_MONOMER

310. MNXR63002_i
   2-Hydroxy-2,4-pentadienoate <=> (3Z)-2-oxopent-3-enoate  (intracellular)

311. MNXR52112_i, EC 1.3.5.4
   succinate(2-) + a menaquinone <=> a menaquinol + fumarate(2-)  (intracellular)
   Genes: MetaCyc_GJ84_4393_MONOMER or MetaCyc_GJ84_4394_MONOMER

312. MNXR62553_i, EC 1.7.5.2
   H2O + dinitrogen oxide + a menaquinone <=> 2 nitric oxide + a menaquinol  (intracellular)
   Genes: MetaCyc_GJ84_2837_MONOMER

313. MNXR52040_i, EC 1.1.5.6
   2 H(+) + formate + a menaquinone <=> H(+) + CO(2) + a menaquinol  (intracellular)
   Genes: MetaCyc_GJ84_1498_MONOMER or MetaCyc_GJ84_4115_MONOMER

314. MNXR52433_i, EC 1.7.2.3
   H2O + trimethylamine + a menaquinone <=> H(+) + a menaquinol + trimethylamine N-oxide  (intracellular)
   Genes: MetaCyc_GJ84_1977_MONOMER or MetaCyc_GJ84_3746_MONOMER

315. MNXR63934_i, EC 1.3.5.3
   protoporphyrinogen(2-) + 3 a menaquinone <=> 3 a menaquinol + Protoporphyrin  (intracellular)
   Genes: MetaCyc_GJ84_4067_MONOMER

316. MNXR63898_i, EC 1.12.99.6
   2 H(+) + H2 + a menaquinone <=> 2 H(+) + a menaquinol  (intracellular)
   Genes: MetaCyc_GJ84_1027_MONOMER or MetaCyc_GJ84_2564_MONOMER or MetaCyc_GJ84_2566_MONOMER or MetaCyc_GJ84_3179_MONOMER or MetaCyc_GJ84_3180_MONOMER or MetaCyc_GJ84_1025_MONOMER or MetaCyc_GJ84_1026_MONOMER

317. MNXR52452_i, EC 1.1.5.4
   a menaquinol + oxaloacetate <=> a menaquinone + (S)-malate  (intracellular)
   Genes: MetaCyc_GJ84_2320_MONOMER

318. MNXR37177_i, EC 1.1.5.4
   a quinone + (S)-malate <=> a quinol + oxaloacetate  (intracellular)
   Genes: MetaCyc_GJ84_2320_MONOMER

319. NADPH:quinone oxidoreductase (MNXR60400_i), EC 1.6.5.10, 1.6.5.2
   H(+) + a quinone + NADPH <=> a quinol + NADP(+)  (intracellular)
   Genes: MetaCyc_GJ84_4452_MONOMER

320. MNXR62581_i, EC 1.6.5.2
   H(+) + plastoquinone-9 + NADPH <=> plastoquinol-9 + NADP(+)  (intracellular)
   Genes: MetaCyc_GJ84_4452_MONOMER

321. MNXR26753_i, EC 1.10.3.9
   2 plastoquinol-9 + dioxygen <=> 2 plastoquinone-9 + 2 H2O + 4 hnu  (intracellular)

322. Plastoquinol:oxidized-plastocyanin oxidoreductase (MNXR60778_i), EC 1.10.9.1, 1.10.99.1
   2 H(+) + plastoquinol-9 + 2 an oxidized plastocyanin <=> 4 H(+) + plastoquinone-9 + 2 a reduced plastocyanin  (intracellular)

323. plastocyanin:ferredoxin oxidoreductase (light-dependent) (MNXR61180_i), EC 1.97.1.12
   reduced ferredoxin + an oxidized plastocyanin <=> oxidized ferredoxin + hnu + a reduced plastocyanin  (intracellular)

324. hydrogen:NAD+, ferredoxin oxidoreductase (MNXR57497_i), EC 1.12.1.4
   5 H(+) + NADH(2-) + 2 reduced ferredoxin <=> 2 oxidized ferredoxin + NAD(+) + 2 H2  (intracellular)
   Genes: MetaCyc_GJ84_1027_MONOMER or MetaCyc_GJ84_2564_MONOMER or MetaCyc_GJ84_2566_MONOMER or MetaCyc_GJ84_3179_MONOMER or MetaCyc_GJ84_3180_MONOMER

325. hydrogen:(acceptor) oxidoreductase (MNXR57817_i), EC 1.12.1.2, 1.12.2.1, 1.12.99.6
   AH2 <=> an oxidized electron acceptor + H2  (intracellular)
   Genes: MetaCyc_GJ84_1027_MONOMER or MetaCyc_GJ84_2564_MONOMER or MetaCyc_GJ84_2566_MONOMER or MetaCyc_GJ84_3179_MONOMER or MetaCyc_GJ84_3180_MONOMER or MetaCyc_GJ84_1025_MONOMER or MetaCyc_GJ84_1026_MONOMER

326. MNXR61909_i, EC 1.3.99.-
   crotonobetainyl-CoA + AH2 <=> gamma-butyrobetainyl-CoA + an oxidized electron acceptor  (intracellular)
   Genes: MetaCyc_GJ84_42_MONOMER

327. MNXR63868_i, EC 2.8.3.-
   4-(trimethylammonio)butanoate + L-carnitinyl-CoA <=> (R)-carnitine + gamma-butyrobetainyl-CoA  (intracellular)
   Genes: MetaCyc_GJ84_41_MONOMER

328. MNXR62007_i, EC 6.2.1.-
   diphosphate(3-) + AMP + L-carnitinyl-CoA <=> CoA + (R)-carnitine + ATP  (intracellular)
   Genes: MetaCyc_GJ84_40_MONOMER

329. Hydrogen:NAD+ oxidoreductase (MNXR56781_i), EC 1.12.1.2, 1.8.1.15
   H(+) + NADH(2-) <=> NAD(+) + H2  (intracellular)
   Genes: MetaCyc_GJ84_1027_MONOMER or MetaCyc_GJ84_2564_MONOMER or MetaCyc_GJ84_2566_MONOMER or MetaCyc_GJ84_3179_MONOMER or MetaCyc_GJ84_3180_MONOMER

330. hydrogen:NADP+ oxidoreductase (MNXR56780_i), EC 1.12.1.2, 1.12.1.3
   H(+) + NADPH <=> NADP(+) + H2  (intracellular)
   Genes: MetaCyc_GJ84_1027_MONOMER or MetaCyc_GJ84_2564_MONOMER or MetaCyc_GJ84_2566_MONOMER or MetaCyc_GJ84_3179_MONOMER or MetaCyc_GJ84_3180_MONOMER

331. MNXR24265_i, EC 1.6.5.-
   3 H(+) + methyl-1,4-benzoquinone + NADPH <=> methyl-1,4-benzoquinol + NADP(+)  (intracellular)
   Genes: MetaCyc_GJ84_4452_MONOMER

332. MNXR3146_i, EC 1.1.1.86
   H(+) + (S)-2-hydroxy-2-ethyl-3-oxobutanoate + NADPH <=> (2R,3R)-2,3-dihydroxy-3-methylpentanoate + NADP(+)  (intracellular)
   Genes: MetaCyc_GJ84_3984_MONOMER

333. reduced-riboflavin:NADP+ oxidoreductase (MNXR2261_i), EC 1.5.1.30, 1.5.1.41
   2 H(+) + riboflavin + NADPH <=> H(+) + reduced riboflavin + NADP(+)  (intracellular)
   Genes: MetaCyc_GJ84_988_MONOMER or MetaCyc_GJ84_4061_MONOMER

334. 3-succinoylsemialdehyde-pyridine dehydrogenase (MNXR61357_i), EC 1.2.1.83
   2 H(+) + NADPH + 4-oxo-4-(pyridin-3-yl)butanoate <=> 4-oxo-4-(pyridin-3-yl)butanal + H2O + NADP(+)  (intracellular)

335. pesudooxynicotine oxidase (MNXR61355_i), EC 1.4.3.24
   H2O + dioxygen + pseudooxynicotine <=> 4-oxo-4-(pyridin-3-yl)butanal + hydrogen peroxide + methylammonium  (intracellular)

336. MNXR6836_i, EC 1.1.1.131
   H(+) + D-mannuronate + NADPH <=> D-mannonate + NADP(+)  (intracellular)
   Genes: MetaCyc_GJ84_1579_MONOMER

337. MNXR37188_i, EC 1.1.1.57
   H(+) + NADH(2-) + keto-D-fructuronate <=> D-mannonate + NAD(+)  (intracellular)
   Genes: MetaCyc_GJ84_4546_MONOMER

338. MNXR23091_i, EC 1.2.1.-
   2 H2O + L-1-piperideine-6-carboxylate + NAD(+) <=> H(+) + NADH(2-) + L-2-aminoadipate  (intracellular)

339. MNXR9877_i, EC 3.6.1.18, 3.6.1.22, 3.6.1.9
   2 H(+) + AMP + NMNH <=> NADH(2-) + H2O  (intracellular)
   Genes: MetaCyc_GJ84_4227_MONOMER

340. acetyl-CoA:acetoin O-acetyltransferase (MNXR9077_i), EC 2.3.1.190
   H(+) + NADH(2-) + acetyl-CoA(4-) + acetaldehyde <=> CoA + acetoin + NAD(+)  (intracellular)
   Genes: MetaCyc_GJ84_2241_MONOMER

341. 4-(phosphonooxy)threonine:NAD oxidoreductase (MNXR16307_i), EC 1.1.1.262
   NADH(2-) + 3-ammonio-2-oxopropyl phosphate(1-) + CO(2) <=> 4-(phosphonooxy)-L-threonine + NAD(+)  (intracellular)
   Genes: MetaCyc_GJ84_55_MONOMER

342. MNXR64215_i, EC 1.1.1.-
   H2O + 2 NAD(+) + UDP-N-acetyl-alpha-D-mannosamine <=> 3 H(+) + 2 NADH(2-) + UDP-N-acetyl-beta-D-mannosaminouronate  (intracellular)
   Genes: MetaCyc_GJ84_3997_MONOMER

343. MNXR56888_i, EC 2.4.1.180
   H(+) + UDP + beta-D-ManNAcA-(1->4)-alpha-D-GlcNAc-1-diphospho-ditrans,octacis-undecaprenol <=> N-acetyl-D-glucosaminyldiphospho-ditrans,octacis-undecaprenol + UDP-N-acetyl-beta-D-mannosaminouronate  (intracellular)
   Genes: MetaCyc_GJ84_4005_MONOMER

344. UDP-N-acetyl-D-glucosamine:undecaprenyl-phosphate N-acetyl-D-glucosamine phosphotransferase (MNXR39721_i), EC 2.7.8.33
   UDP-N-acetyl-alpha-D-glucosamine(2-) + ditrans,octacis-undecaprenyl phosphate <=> N-acetyl-D-glucosaminyldiphospho-ditrans,octacis-undecaprenol + UMP(2-)  (intracellular)
   Genes: MetaCyc_GJ84_3994_MONOMER

345. MNXR64216_i, EC 3.6.1.45
   H2O + UDP-sugar <=> 2 H(+) + alpha-D-hexose 1-phosphate(2-) + UMP(2-)  (intracellular)
   Genes: MetaCyc_GJ84_484_MONOMER

346. MNXR37391_i, EC 2.7.8.13
   ditrans,octacis-undecaprenyl phosphate + UDP-N-acetylmuramoyl-L-alanyl-γ-D-glutamyl-L-lysyl-D-alanine <=> N-acetylmuramoyl-L-alanyl-γ-D-glutamyl-L-lysyl- D-alanyl-diphosphoundecaprenol + UMP(2-)  (intracellular)
   Genes: MetaCyc_GJ84_91_MONOMER

347. MNXR62354_i, EC 2.4.1.227
   H(+) + N-acetylmuramoyl-L-alanyl-D-glutamyl-L-lysyl-D-alanine-diphosphoundecaprenyl-N-acetylglucosamine + UDP <=> N-acetylmuramoyl-L-alanyl-γ-D-glutamyl-L-lysyl- D-alanyl-diphosphoundecaprenol + UDP-N-acetyl-alpha-D-glucosamine(2-)  (intracellular)
   Genes: MetaCyc_GJ84_94_MONOMER

348. MNXR5195_i, EC 5.1.3.7
   UDP-N-acetyl-alpha-D-glucosamine(2-) <=> UDP-N-acetyl-D-galactosamine  (intracellular)
   Genes: MetaCyc_GJ84_2143_MONOMER

349. MNXR62270_i, EC 2.4.1.227
   H(+) + N-acetylglucosamine--N-acetylmuramyl-(pentapeptide) pyrophosphoryl-decaprenol + UDP <=> N-acetylmuramoyl-pentapeptide-diphospho-decaprenol + UDP-N-acetyl-alpha-D-glucosamine(2-)  (intracellular)
   Genes: MetaCyc_GJ84_94_MONOMER

350. MNXR62269_i, EC 2.7.8.-
   UDP-N-acetylmuramoyl-L-alanyl-D-glutamyl-6-carboxy-L-lysyl-D-alanyl-D-alanine + trans,octacis-decaprenyl phosphate <=> N-acetylmuramoyl-pentapeptide-diphospho-decaprenol + UMP(2-)  (intracellular)
   Genes: MetaCyc_GJ84_91_MONOMER

351. MNXR36198_i, EC 2.7.8.13
   UDP-N-acetylmuramoyl-L-alanyl-gamma-D-glutamyl-L-lysyl-D-alanyl-D-alanine(3-) + ditrans,octacis-undecaprenyl phosphate <=> undecaprenyldiphosphonato-N-acetylmuramoyl-L-alanyl-D-gamma-glutamyl-L-lysyl-D-alanyl-D-alanine + UMP(2-)  (intracellular)
   Genes: MetaCyc_GJ84_91_MONOMER

352. RXN-14025
   UMP(2-) + H2O <=> uridine + phosphate  (intracellular)

353. MNXR6175_i, EC 3.2.2.3
   H2O + uridine <=> uracil + aldehydo-D-ribose  (intracellular)
   Genes: MetaCyc_GJ84_635_MONOMER

354. MNXR5507_i, EC 3.2.2.-
   H2O + cytidine <=> aldehydo-D-ribose + cytosine  (intracellular)

355. MNXR20082_i, EC 3.2.2.7
   H2O + adenosine <=> adenine + aldehydo-D-ribose  (intracellular)
   Genes: MetaCyc_GJ84_32_MONOMER

356. MNXR62118_i, EC 2.7.1.15
   H(+) + ADP + D-ribose 5-phosphate <=> aldehydo-D-ribose + ATP  (intracellular)
   Genes: MetaCyc_GJ84_3964_MONOMER

357. MNXR24172_i, EC 3.2.2.1
   H2O + guanosine <=> aldehydo-D-ribose + guanine  (intracellular)

358. MNXR24255_i
   beta-D-ribose <=> aldehydo-D-ribose  (intracellular)

359. MNXR63854_i, EC 2.4.2.29
   7-ammoniomethyl-7-deazaguanine + a guanine34 in tRNA <=> a 7-aminomethyl-7-deazaguanosine34 in tRNA + guanine  (intracellular)
   Genes: MetaCyc_GJ84_405_MONOMER

360. MNXR24120_i, EC 2.4.99.17
   2 H(+) + an epoxyqueuosine34 in tRNA + adenine + L-methionine zwitterion <=> a 7-aminomethyl-7-deazaguanosine34 in tRNA + S-adenosyl-L-methionine  (intracellular)
   Genes: MetaCyc_GJ84_404_MONOMER

361. MNXR57388_i, EC 2.1.1.173
   H(+) + N2-methylguanine2445 in 23S rRNA + S-adenosyl-L-homocysteine <=> guanine2445 in 23S rRNA + S-adenosyl-L-methionine  (intracellular)
   Genes: MetaCyc_GJ84_999_MONOMER

362. R02961 (MNXR19359_i), EC 2.1.1.72
   H(+) + DNA-6-Methyl-Amino-Purines + S-adenosyl-L-homocysteine <=> DNA-Adenines + S-adenosyl-L-methionine  (intracellular)
   Genes: MetaCyc_GJ84_3445_MONOMER or MetaCyc_GJ84_3560_MONOMER

363. MNXR63937_i
   S-adenosyl-L-homocysteine + a protein containing methylthiolated aspartate <=> S-adenosyl-L-methionine + protein polypeptide chain  (intracellular)
   Genes: MetaCyc_GJ84_883_MONOMER

364. MNXR61742_i, EC 3.4.11.15, 3.4.11.20, 3.4.11.21, 3.4.11.3, 3.4.11.6, 3.4.18.1, 3.4.21.-, 3.4.21.1, 3.4.21.10, 3.4.21.100, 3.4.21.102, 3.4.21.103, 3.4.21.106, 3.4.21.107, 3.4.21.108, 3.4.21.109, 3.4.21.112, 3.4.21.117, 3.4.21.118, 3.4.21.12, 3.4.21.19, 3.4.21.2, 3.4.21.20, 3.4.21.25, 3.4.21.26, 3.4.21.3, 3.4.21.34, 3.4.21.35, 3.4.21.36, 3.4.21.37, 3.4.21.39, 3.4.21.4, 3.4.21.48, 3.4.21.49, 3.4.21.50, 3.4.21.53, 3.4.21.57, 3.4.21.59, 3.4.21.61, 3.4.21.62, 3.4.21.63, 3.4.21.64, 3.4.21.65, 3.4.21.66, 3.4.21.67, 3.4.21.70, 3.4.21.71, 3.4.21.76, 3.4.21.78, 3.4.21.79, 3.4.21.80, 3.4.21.81, 3.4.21.82, 3.4.21.90, 3.4.21.91, 3.4.21.92, 3.4.21.93, 3.4.21.94, 3.4.21.96, 3.4.21.97, 3.4.21.99, 3.4.22.1, 3.4.22.10, 3.4.22.15, 3.4.22.16, 3.4.22.2, 3.4.22.25, 3.4.22.27, 3.4.22.3, 3.4.22.30, 3.4.22.31, 3.4.22.32, 3.4.22.33, 3.4.22.34, 3.4.22.35, 3.4.22.37, 3.4.22.38, 3.4.22.39, 3.4.22.41, 3.4.22.42, 3.4.22.43, 3.4.22.44, 3.4.22.46, 3.4.22.47, 3.4.22.48, 3.4.22.50, 3.4.22.51, 3.4.22.52, 3.4.22.6, 3.4.22.67, 3.4.22.7, 3.4.22.8, 3.4.23.1, 3.4.23.12, 3.4.23.16, 3.4.23.18, 3.4.23.19, 3.4.23.2, 3.4.23.20, 3.4.23.21, 3.4.23.22, 3.4.23.23, 3.4.23.24, 3.4.23.25, 3.4.23.26, 3.4.23.28, 3.4.23.29, 3.4.23.3, 3.4.23.30, 3.4.23.31, 3.4.23.32, 3.4.23.34, 3.4.23.40, 3.4.23.41, 3.4.23.42, 3.4.23.44, 3.4.23.47, 3.4.23.49, 3.4.23.5, 3.4.24.1, 3.4.24.11, 3.4.24.12, 3.4.24.15, 3.4.24.17, 3.4.24.18, 3.4.24.20, 3.4.24.21, 3.4.24.22, 3.4.24.23, 3.4.24.24, 3.4.24.25, 3.4.24.26, 3.4.24.27, 3.4.24.28, 3.4.24.29, 3.4.24.30, 3.4.24.31, 3.4.24.33, 3.4.24.34, 3.4.24.35, 3.4.24.36, 3.4.24.37, 3.4.24.38, 3.4.24.39, 3.4.24.40, 3.4.24.41, 3.4.24.42, 3.4.24.43, 3.4.24.44, 3.4.24.45, 3.4.24.46, 3.4.24.47, 3.4.24.48, 3.4.24.49, 3.4.24.50, 3.4.24.51, 3.4.24.52, 3.4.24.53, 3.4.24.54, 3.4.24.6, 3.4.24.60, 3.4.24.61, 3.4.24.62, 3.4.24.63, 3.4.24.65, 3.4.24.66, 3.4.24.67, 3.4.24.69, 3.4.24.72, 3.4.24.73, 3.4.24.74, 3.4.24.78, 3.4.24.81, 3.4.24.83, 3.4.24.85, 3.4.25.1, 5.3.4.1
   protein polypeptide chain <=> a peptide  (intracellular)
   Genes: MetaCyc_GJ84_4154_MONOMER or MetaCyc_GJ84_590_MONOMER or MetaCyc_GJ84_3043_MONOMER or MetaCyc_GJ84_4077_MONOMER or MetaCyc_GJ84_443_MONOMER or MetaCyc_GJ84_495_MONOMER or MetaCyc_GJ84_1308_MONOMER or MetaCyc_GJ84_1848_MONOMER or MetaCyc_GJ84_3346_MONOMER or MetaCyc_GJ84_3427_MONOMER or MetaCyc_GJ84_440_MONOMER or MetaCyc_GJ84_1918_MONOMER or MetaCyc_GJ84_3600_MONOMER or MetaCyc_GJ84_1008_MONOMER

365. MNXR61739_i, EC 3.4.11.1, 3.4.11.14, 3.4.11.16, 3.4.11.9, 3.4.16.5, 3.4.17.1, 3.4.17.18, 3.4.17.19
   H2O + a peptide <=> an L-amino acid + a peptide  (intracellular)
   Genes: MetaCyc_GJ84_3058_MONOMER or MetaCyc_GJ84_223_MONOMER or MetaCyc_GJ84_2477_MONOMER or MetaCyc_GJ84_4498_MONOMER

366. MNXR36926_i, EC 3.4.13.9
   L-proline + an L-amino acid <=> a dipeptide with proline at carboxy terminal + H2O  (intracellular)
   Genes: MetaCyc_GJ84_4064_MONOMER

367. MNXR61741_i, EC 3.4.11.-, 3.4.11.13, 3.4.11.22, 3.4.11.23
   H2O + protein polypeptide chain <=> an L-amino acid + a peptide  (intracellular)
   Genes: MetaCyc_GJ84_223_MONOMER or MetaCyc_GJ84_2477_MONOMER or MetaCyc_GJ84_2608_MONOMER

368. MNXR61958_i, EC 2.3.2.2
   5-L-glutamyl amino acid + a peptide <=> a (5-L-glutamyl)-L-peptide + an L-amino acid  (intracellular)
   Genes: MetaCyc_GJ84_3625_MONOMER

369. MNXR61746_i, EC 3.4.11.4
   H2O + tripeptide <=> an L-amino acid + dipeptide  (intracellular)
   Genes: MetaCyc_GJ84_1178_MONOMER

370. amino-acid racemase (MNXR14764_i), EC 5.1.1.10
   an L-amino acid <=> a D-amino acid  (intracellular)
   Genes: MetaCyc_GJ84_3554_MONOMER

371. N-Methyl-L-amino-acid:oxygen oxidoreductase (demethylating) (MNXR14763_i), EC 1.5.3.2
   hydrogen peroxide + an L-amino acid + formaldehyde <=> N-methyl-L-amino acid + H2O + dioxygen  (intracellular)
   Genes: MetaCyc_GJ84_1107_MONOMER

372. MNXR22261_i, EC 1.4.3.19
   H(+) + 2-iminoacetate + hydrogen peroxide <=> glycine + dioxygen  (intracellular)

373. MNXR63160_i, EC 3.4.11.2
   H2O + 4-hydroxy-2-nonenal-[Cys-Gly] conjugate <=> glycine + 4-hydroxy-2-nonenal-[L-Cys] conjugate  (intracellular)
   Genes: MetaCyc_GJ84_983_MONOMER

374. MNXR36124_i, EC 3.4.11.2
   S-alkyl-L-cysteine + glycine <=> a [Cys-Gly]-S-conjugate + H2O  (intracellular)
   Genes: MetaCyc_GJ84_983_MONOMER

375. MNXR21085_i
   H(+) + 2-hydroxy-5-carboxymuconate-6-semialdehyde <=> 3,4-dihydroxybenzoate + dioxygen  (intracellular)
   Genes: MetaCyc_GJ84_4579_MONOMER

376. MNXR61825_i, EC 1.13.11.-
   H(+) + a sulfo-aldehyde intermediate <=> 2,3-dihydroxybenzenesulfonate + dioxygen  (intracellular)

377. MNXR23444_i, EC 1.14.99.40
   H(+) + NADH(2-) + FMNH2 + dioxygen <=> 5,6-dimethylbenzimidazole + D-erythrose 4-phosphate(2-) + unknown + NAD(+)  (intracellular)

378. MNXR24134_i
   selenophosphate + tRNA containing 5-methylaminomethyl-2-thiouridylate <=> tRNA containing 5-methylaminomethyl-2-selenouridine + unknown  (intracellular)
   Genes: MetaCyc_GJ84_509_MONOMER

379. MNXR4977_i, EC 1.1.1.58
   H(+) + NADH(2-) + D-tagaturonate <=> D-altronate + NAD(+)  (intracellular)
   Genes: MetaCyc_GJ84_1551_MONOMER

380. MNXR22908_i, EC 1.1.1.1
   H(+) + NADH(2-) + 2-methylbutanal <=> 2-methylbutan-1-ol + NAD(+)  (intracellular)
   Genes: MetaCyc_GJ84_2531_MONOMER or MetaCyc_GJ84_3194_MONOMER or MetaCyc_GJ84_4502_MONOMER or MetaCyc_GJ84_358_MONOMER or MetaCyc_GJ84_1500_MONOMER or MetaCyc_GJ84_3786_MONOMER

381. MNXR21032_i, EC 1.1.1.1
   H(+) + NADH(2-) + (5-hydroxyindol-3-yl)acetaldehyde <=> NAD(+) + 5-hydroxytryptophol  (intracellular)
   Genes: MetaCyc_GJ84_2531_MONOMER or MetaCyc_GJ84_3194_MONOMER or MetaCyc_GJ84_4502_MONOMER or MetaCyc_GJ84_358_MONOMER or MetaCyc_GJ84_1500_MONOMER or MetaCyc_GJ84_3786_MONOMER

382. MNXR22890_i, EC 1.1.1.1
   H(+) + NADH(2-) + isobutyraldehyde <=> isobutanol + NAD(+)  (intracellular)
   Genes: MetaCyc_GJ84_2531_MONOMER or MetaCyc_GJ84_3194_MONOMER or MetaCyc_GJ84_4502_MONOMER or MetaCyc_GJ84_358_MONOMER or MetaCyc_GJ84_1500_MONOMER or MetaCyc_GJ84_3786_MONOMER

383. MNXR22689_i, EC 1.1.1.1
   H(+) + NADH(2-) + 3-indoleglycolaldehyde <=> NAD(+) + indole-3-glycol  (intracellular)
   Genes: MetaCyc_GJ84_2531_MONOMER or MetaCyc_GJ84_3194_MONOMER or MetaCyc_GJ84_4502_MONOMER or MetaCyc_GJ84_358_MONOMER or MetaCyc_GJ84_1500_MONOMER or MetaCyc_GJ84_3786_MONOMER

384. 3-Methylbutanol:NAD(P) oxidoreductase (MNXR16261_i), EC 1.1.1.1, 1.1.1.265
   H(+) + NADH(2-) + 3-methylbutanal <=> isoamylol + NAD(+)  (intracellular)
   Genes: MetaCyc_GJ84_2531_MONOMER or MetaCyc_GJ84_3194_MONOMER or MetaCyc_GJ84_4502_MONOMER or MetaCyc_GJ84_358_MONOMER or MetaCyc_GJ84_1500_MONOMER or MetaCyc_GJ84_3786_MONOMER

385. RXN66-478
   phytol + NAD(+) <=> phytenal: C20H38O + NADH(2-) + H(+)  (intracellular)
   Genes: MetaCyc_GJ84_2531_MONOMER or MetaCyc_GJ84_3194_MONOMER or MetaCyc_GJ84_4502_MONOMER

386. Secondary_alcohol:NAD+ oxidoreductase (MNXR8926_i), EC 1.1.1.1, 1.1.1.-
   H(+) + NADH(2-) + ketone <=> a secondary alcohol + NAD(+)  (intracellular)
   Genes: MetaCyc_GJ84_2531_MONOMER or MetaCyc_GJ84_3194_MONOMER or MetaCyc_GJ84_4502_MONOMER or MetaCyc_GJ84_358_MONOMER or MetaCyc_GJ84_1500_MONOMER or MetaCyc_GJ84_3786_MONOMER